One subsystem of 103621.21 (emmamglass/ProbioticsAndWomensHealth), a genome-scale metabolic model of Actinomyces urogenitalis: 6 reactions and 8 genes.
The model file names no subsystems; reactions are grouped by the subsystem or pathway that their identifiers have in BiGG, VMH, KEGG or MetaCyc, so a group may be only a fragment of its pathway.
The model names genes by KEGG entries, such as pzu:PHZ_c1988. These are probably homologs, not this organism's own genes.

reaction | equation | compartment | EC | gene rule | PMID
Glutathione Reductase (Nadph) | Oxidized glutathione + NADPH + H+ <=> NADP + 2 GSH | cytosol | 1.6.4.2, 1.8.1.7 | pzu:PHZ_c1988 | -
Cytosol Aminopeptidase | R-S-Cysteinylglycine + H2O <=> R-S-Alanine + Glycine | cytosol | 3.4.11.1, 3.4.11.2, 3.4.11.23 | ard:AXF14_10820 or acq:AM609_07295 or ard:AXF14_08325 | -
L-cysteinylglycine dipeptidase | Cys-Gly + H2O <=> Glycine + L-Cysteine | cytosol | 3.4.11.1, 3.4.11.2, 3.4.11.23 | ard:AXF14_10820 or acq:AM609_07295 or ard:AXF14_08325 | -
Gamma-Glutamylcysteine Synthetase | ATP + L-Glutamate + L-Cysteine => gamma-Glutamylcysteine + ADP + Phosphate + H+ | cytosol | 6.3.2.2 | ane:AN27039_0242 or ard:AXF14_07420 | -
Isocitrate Dehydrogenase (Nadp+) | NADP + Isocitrate => NADPH + CO2 + 2-Oxoglutarate | cytosol | 1.1.1.42 | avc:NCTC10951_01410 | -
S-adenosylmethioninamine:cadaverine 3-aminopropyltransferase | Cadaverine + S-Adenosylmethioninamine <=> Aminopropylcadaverine + H+ + 5-Methylthioadenosine | cytosol | 2.5.1.16 | tee:Tel_05210 | -

Genes: pzu:PHZ_c1988, ard:AXF14_10820, acq:AM609_07295, ard:AXF14_08325, avc:NCTC10951_01410, ane:AN27039_0242, ard:AXF14_07420, tee:Tel_05210

Subsystem: Glutathione metabolism